Galactose metabolism in Listeria monocytogenes serotype 4b (strain CLIP80459)
Subsystem of Path2Models BMID000000141847, a genome-scale metabolic model of Listeria monocytogenes serotype 4b (strain CLIP80459). It holds 14 reactions and 23 genes.
The model assigns no subsystems; reactions are grouped by the KEGG pathway of their KEGG reaction, so a group may be only a fragment of its pathway. Arrows are two-way because the pipeline did not curate directions.

1. alpha-D-Glucose 1-phosphate 1,6-phosphomutase, EC 5.4.2.10, 5.4.2.2, 5.4.2.5, 5.4.2.6, 5.4.2.8
   alpha-D-glucose 6-phosphate(2-) <=> alpha-D-glucose 1-phosphate(2-)  (intracellular)
   Genes: Lm4b_02444 or MetaCyc_GJF9_2801_MONOMER or MetaCyc_GJF9_4140_MONOMER

2. UTP:alpha-D-glucose-1-phosphate uridylyltransferase, EC 2.7.7.9
   H(+) + diphosphate(3-) + UDP-D-glucose(2-) <=> H(+) + UTP (3-) + alpha-D-glucose 1-phosphate(2-)  (intracellular)
   Genes: Lm4b_01098

3. UDP-glucose:alpha-D-galactose-1-phosphate uridylyltransferase, EC 2.7.7.12
   alpha-D-galactose 1-phosphate(2-) + UDP-D-glucose(2-) <=> alpha-D-glucose 1-phosphate(2-) + UDP-alpha-D-galactose  (intracellular)

4. UDP-glucose 4-epimerase, EC 5.1.3.2
   UDP-D-glucose(2-) <=> UDP-alpha-D-galactose  (intracellular)
   Genes: Lm4b_02446 or MetaCyc_GJF9_3638_MONOMER

5. UTP:D-Tagatose 6-phosphate 1-phosphotransferase, EC 2.7.1.11
   2 H(+) + D-tagatose 1,6-bisphosphate + UDP <=> UTP (3-) + D-tagatofuranose 6-phosphate(2-)  (intracellular)
   Genes: Lm4b_01582

6. ATP:D-tagatose-6-phosphate 1-phosphotransferase, EC 2.7.1.11, 2.7.1.144, 2.7.1.145, 2.7.1.56
   H(+) + D-tagatose 1,6-bisphosphate + ADP <=> ATP + D-tagatofuranose 6-phosphate(2-)  (intracellular)
   Genes: Lm4b_01582

7. CTP:D-Tagatose 6-phosphate 1-phosphotransferase, EC 2.7.1.11
   2 H(+) + D-tagatose 1,6-bisphosphate + CDP <=> CTP(3-) + D-tagatofuranose 6-phosphate(2-)  (intracellular)
   Genes: Lm4b_01582

8. ITP:D-Tagatose 6-phosphate 1-phosphotransferase, EC 2.7.1.11
   2 H(+) + D-tagatose 1,6-bisphosphate + IDP <=> ITP(3-) + D-tagatofuranose 6-phosphate(2-)  (intracellular)
   Genes: Lm4b_01582

9. ATP:alpha-D-glucose 6-phosphotransferase, EC 2.7.1.1, 2.7.1.2
   H(+) + alpha-D-glucose 6-phosphate(2-) + ADP <=> ATP + alpha-D-glucose  (intracellular)
   Genes: Lm4b_01347

10. alpha-D-Glucose 6-phosphate phosphohydrolase, EC 3.1.3.9
   H2O + alpha-D-glucose 6-phosphate(2-) <=> phosphate + alpha-D-glucose  (intracellular)
   Genes: Lm4b_01347

11. Protein-N(pai)-phosphohistidine:sugar N(pai)-phosphotransferase, EC 2.7.1.69
   2 H(+) + galactitol 1-phosphate + Protein histidine <=> galactitol + Protein N(pi)-phospho-L-histidine  (intracellular)
   Genes: Lm4b_00525 or Lm4b_00529 or Lm4b_00530 or Lm4b_02117 or Lm4b_02118 or Lm4b_02119 or Lm4b_02638 or Lm4b_02639 or Lm4b_02640

12. D-tagatose 1,6-bisphosphate D-glyceraldehyde-3-phosphate-lyase (glycerone-phosphate-forming), EC 4.1.2.40
   D-tagatose 1,6-bisphosphate <=> D-glyceraldehyde 3-phosphate + glycerone phosphate  (intracellular)
   Genes: Lm4b_00565

13. sucrose glucohydrolase, EC 3.2.1.10, 3.2.1.20, 3.2.1.26, 3.2.1.48
   sucrose + H2O <=> beta-D-fructofuranose + D-glucopyranose  (intracellular)
   Genes: Lm4b_00180 or Lm4b_00181 or Lm4b_00278

14. N-acetyl-D-galactosamine 6-phosphate amidohydrolase, EC 3.5.1.25
   H2O + N-acetyl-D-galactosamine 6-phosphate <=> acetate + D-galactosamine 6-phosphate  (intracellular)
   Genes: MetaCyc_GJF9_1467_MONOMER or MetaCyc_GJF9_3145_MONOMER

Genes: Lm4b_02444, MetaCyc_GJF9_2801_MONOMER, MetaCyc_GJF9_4140_MONOMER, Lm4b_01347, Lm4b_01098, Lm4b_00525, Lm4b_00529, Lm4b_00530, Lm4b_02117, Lm4b_02118, Lm4b_02119, Lm4b_02638, Lm4b_02639, Lm4b_02640, Lm4b_01582, Lm4b_00565, Lm4b_00180, Lm4b_00181, Lm4b_00278, Lm4b_02446, MetaCyc_GJF9_3638_MONOMER, MetaCyc_GJF9_1467_MONOMER, MetaCyc_GJF9_3145_MONOMER